AGORA2 Bacillus cereus BAG1X1 1, a genome-scale metabolic model of Bacillus cereus BAG1X1 1: subsystems with one or two reactions

- 1-Hydroxy-2-naphthoate + 2 H+ + NADH + O2 -> 1,2-Naphthalenediol + CO2 + H2O + NAD+ in the cytosol. Salicylate hydroxylase (EC 1.14.13.1), encoded by ICC_RS16685.
- H+ + NADH + O2 + Salicylic acid, o-Hydroxybenzoic acid -> Catechol + CO2 + H2O + NAD+ in the cytosol. salicylate,NADH:oxygen oxidoreductase (1-hydroxylating, decarboxylating) (EC 1.14.13.1), encoded by ICC_RS16685.
Subsystem: Polycyclic aromatic hydrocarbon degradation

- 2-Oxocarboxylate + D-arginine <-> 5-Guanidino-2-oxopentanoate + D-Amino acid + H+ in the cytosol. D-Arginine:2-oxoglutarate aminotransferase, encoded by WP_016079704.1 or WP_016081777.1.
- 2-Oxocarboxylate + D-ornithinium(1+) <-> 5-amino-2-oxopentanoic acid + D-Amino acid + H+ in the cytosol. D-Ornithine:2-oxoglutarate aminotransferase, encoded by WP_016079704.1 or WP_016081777.1.
Subsystem: D-Arginine and D-ornithine metabolism

- (Hydroxymethylphenyl)succinyl-CoA + NAD+ <-> Benzoylsuccinyl-CoA + H+ + NADH in the cytosol. (3S)-3-Hydroxyacyl-CoA:NAD+ oxidoreductase, encoded by ICC_RS02725.
- 4-Methylmuconolactone <-> 3-Methylmuconolactone in the cytosol. 4-Carboxymethyl-4-methylbut-2-en-1,4-olide methylmutase, encoded by WP_000839367.1.
Subsystem: Toluene degradation

- 3-hydroxypropanoyl-CoA(4-) <-> H2O + acryloyl-CoA(4-) in the cytosol. 3-Hydroxypropionyl-CoA hydro-lyase, encoded by ICC_RS05110 or WP_000776360.1 or WP_000914181.1 or WP_016080145.1 or WP_016081724.1 or ICC_RS26510 or WP_016081564.1 or WP_029441717.1 or WP_016079825.1 or WP_016080227.1.
- 3-hydroxypropanoyl-CoA(4-) + ADP + phosphate <-> 3-hydroxypropionate + ATP + CoA in the cytosol. 3-Hydroxypropionyl-CoA Synthatase, encoded by ICC_RS16005.
Subsystem: Carbon fixation pathways in prokaryotes

- 2-Aminobut-2-enoate + H2O <-> 2-Oxobutanoate + Ammonium in the cytosol. 2-Aminobut-2-enoate aminohydrolase (spontaneous), encoded by WP_016080995.1.
Subsystem: Glycine, serine and threonine metabolism

- Acetyl-CoA + Pseudotropine <-> Acetylpseudotropine + CoA in the cytosol. acetyl-CoA:pseudotropine O-acetyltransferase, encoded by ICC_RS06820 or WP_000764675.1.
- Acyl coenzyme A + Pseudotropine <-> CoA + H+ + O-Acylpseudotropine in the cytosol. acyl-CoA:pseudotropine O-acyltransferase, encoded by ICC_RS06820 or WP_000764675.1.
Subsystem: Tropane, piperidine and pyridine alkaloid biosynthesis

- (2-Aminoethyl)phosphonate + Pyruvate -> L-alanine + Phosphonoacetaldehyde in the cytosol. 2 aminoethylphosphonate pyruvate transaminase (EC 2.6.1.37), encoded by ICC_RS20840.
- H2O + Phosphonoacetate <-> Acetate + phosphate in the cytosol. Phosphonoacetate phosphonohydrolase, encoded by WP_016080856.1.
Subsystem: Phosphonate and phosphinate metabolism

- Biuret + H2O <-> Allophanate + Ammonium in the cytosol. biuret amidohydrolase, encoded by ICC_RS07815 or WP_000957048.1 or ICC_RS08415 or WP_016080512.1.
- Biuret + H2O + H+ <-> CO2 + Ammonium + Urea in the cytosol. Biuret amidohydrolase, encoded by WP_016080512.1 or ICC_RS08415 or WP_000957048.1 or ICC_RS07815.
Subsystem: Atrazine degradation

- (3S)-Citryl-CoA <-> Acetyl-CoA + H+ + Oxaloacetate in the cytosol. (3S)-citryl-CoA oxaloacetate-lyase (acetyl-CoA-forming), encoded by ICC_RS00040.
Subsystem: C5-branched dibasic acid metabolism

- 4 H+ [cytosol] + 0.5 O2 [cytosol] + Ubiquinol-8 [cytosol] -> H2O [cytosol] + 4 H+ [extracellular space] + Ubiquinone-8 [cytosol]. Cytochrome Cbb3 oxidase (Ubiquinol) (EC 1.10.3.10), encoded by 1053170.3.1621_5.peg or 1053170.3.1622_6.peg or 1053170.3.1623_7.peg or 1053170.3.1624_8.peg.
- H2O + Diphosphate -> H+ + 2 phosphate in the cytosol. Inorganic Diphosphatase (EC 3.6.1.1), encoded by ICC_RS13460 or WP_016081275.1.
Subsystem: Oxidative phosphorylation

- 2,3-Dimethylmalate <-> Propionate + Pyruvate in the cytosol. 2,3-Dimethylmalate pyruvate-lyase, encoded by WP_016079909.1.
Subsystem: Nicotine degradation

- L-Glutamyl-tRNA(Glu) + H+ + NADPH -> L-Glutamate 1-semialdehyde + NADP+ + tRNA (Glu) in the cytosol. glutamyl-tRNA reductase (EC 1.2.1.70), encoded by ICC_RS05335 or WP_016080167.1.
- ATP + L-glutamate + tRNA (Glu) -> AMP + L-Glutamyl-tRNA(Glu) + Diphosphate in the cytosol. Glutamyl-tRNA synthetase (EC 6.1.1.17), encoded by ICC_RS31470.
Subsystem: tRNA Charging

- gibberellin A1(1-) + H2O -> GA2 + D-Galactose in the cytosol. Beta-Galactosidase (EC 3.2.1.23), encoded by ICC_RS29505 or ICC_RS29535 or WP_016080561.1 or ICC_RS14890.
Subsystem: Glycosphingolipid metabolism

- 5(S)-HPETE(1-) + 2 Reduced glutathione -> 5(S)-HETE + Oxidized glutathione + H2O in the cytosol. Glutathione Peroxidase (EC 1.11.1.9), encoded by WP_016081889.1.
Subsystem: Arachidonic acid metabolism

- Protein C-Terminal S-Farnesyl-L-Cysteine + S-Adenosyl-L-methionine -> Protein C-Terminal S-Farnesyl-L-Cysteine Methyl Ester + S-Adenosyl-L-homocysteine + H+ in the cytosol. S-Adenosyl-L-Methionine:Protein-C-Terminal-S-Farnesyl-L-Cysteine O-Methyltransferase (EC 2.1.1.100), encoded by WP_000389102.1.
Subsystem: Ubiquinone synthesis

- H2O + Isochorismate -> 2,3-Dihydro-2,3-dihydroxybenzoate + Pyruvate in the cytosol. isochorismatase (EC 3.3.2.1), encoded by ICC_RS19525 or WP_016082214.1 or ICC_RS12810 or WP_000816771.1 or WP_016080279.1 or WP_016081716.1 or WP_016083727.1 or WP_016082358.1 or WP_016081173.1 or ICC_RS12805 or ICC_RS06355 or ICC_RS29375 or ICC_RS02345.
- Isochorismate -> Pyruvate + Salicylic acid, o-Hydroxybenzoic acid in the cytosol. Isochorismate pyruvate-lyase (salicylate-forming) (EC 4.1.99.-), encoded by ICC_RS06625 or WP_016080310.1.
Subsystem: Biosynthesis of siderophore group nonribosomal peptides

- L-cysteate(1-) + H+ -> CO2 + Taurine in the cytosol. 3-Sulfoalanine Carboxy-Lyase (EC 4.1.1.15, 4.1.1.29), encoded by ICC_RS07880 or WP_016079528.1 or WP_016080448.1.
- L-arginine + Taurine <-> Ornithine + Taurocyamine in the cytosol. L-arginine:taurine amidinotransferase, encoded by WP_000667688.1 or ICC_RS11040 or ICC_RS27765.
Subsystem: Taurine and hypotaurine metabolism

- Protein serine <-> [Protein]-D-serine in the cytosol. [Protein]-L-serine epimerase, encoded by ICC_RS05250 or WP_000774005.1.
- ATP + Protein histidine -> ADP + H+ + Protein N-pros-phosphohistidine in the cytosol. ATP:protein-L-histidine N(pi)-phosphotransferase, encoded by WP_016080076.1 or ICC_RS04550.
Subsystem: Histone phosphorylation

- cis-2-Methyl-5-isopropylhexa-2,5-dienal + H2O + NAD+ <-> cis-2-Methyl-5-isopropylhexa-2,5-dienoic acid + 2 H+ + NADH in the cytosol. cis-2-Methyl-5-isopropylhexa-2,5-dienal dehydrogenase, encoded by ICC_RS15675 or ICC_RS08750 or WP_016080543.1 or WP_016081670.1.
- H2O + NAD+ + trans-2-Methyl-5-isopropylhexa-2,5-dienal <-> 2 H+ + NADH + trans-2-Methyl-5-isopropylhexa-2,5-dienoic acid in the cytosol. trans-2-Methyl-5-isopropylhexa-2,5-dienal dehydrogenase, encoded by WP_016081670.1 or WP_016080543.1 or ICC_RS08750 or ICC_RS15675.
Subsystem: Limonene and pinene degradation

- H2O + N-Methyl-2-oxoglutaramate <-> 2-Oxoglutarate + methylammonium in the cytosol. N-Methyl-2-oxoglutaramate methylamidohydrolase, encoded by WP_016081938.1 or WP_016081516.1.
Subsystem: Primary amine metabolism

- (Z)-Phenylacetaldehyde oxime <-> Benzyl cyanide + H2O in the cytosol. (Z)-phenylacetaldehyde-oxime hydro-lyase, encoded by ICC_RS17420 or WP_016084547.1 or WP_016083959.1 or ICC_RS30685.
Subsystem: Cyanoamino acid metabolism

- H2O + Phosphonoacetaldehyde -> Acetaldehyde + phosphate in the cytosol. phosphonoacetaldehyde hydrolase (EC 3.11.1.1), encoded by WP_016082378.1 or ICC_RS20845.
Subsystem: Aminophosphonate metabolism

- ATP + Lipoate <-> lipoyl-AMP(1-) + Diphosphate in the cytosol. RE1944 (EC 2.3.1.65), encoded by ICC_RS22060.
Subsystem: Lipoate metabolism

- ATP + Dephospho-CoA + H+ <-> Adenine + 2-(5-triphosphoribosyl)-3-dephospho-CoA in the cytosol. triphosphoribosyl-dephospho-CoA synthase, encoded by ICC_RS01300 or WP_000517539.1 or ICC_RS08235.
- H2O + Peptide-L-methionine + Oxidized thioredoxin <-> Peptide-L-methionine (R)-S-oxide + Reduced thioredoxin in the cytosol. Peptide-methionine thioredoxin-disulfide S-oxidoreductase, encoded by ICC_RS00675.
Subsystem: Others